flavin biosynthesis II (archaea) in an organism or community that the file does not name
Subsystem of output_orthofinder_from_CFT073 (PaulineGHG/aucomana), a genome-scale metabolic model of an organism or community that the file does not name. It holds 3 reactions and 3 genes.

1. 3,4-dihydroxy-2-butanone 4-phosphate synthase (DIOHBUTANONEPSYN-RXN)
   D-ribulose 5-phosphate → H+ + formate + 1-deoxy-L-glycero-tetrulose 4-phosphate  (cytosol)
   Genes: SF3081

2. 6,7-dimethyl-8-ribityllumazine synthase (LUMAZINESYN-RXN)
   5-amino-6-(D-ribitylamino)uracil + 1-deoxy-L-glycero-tetrulose 4-phosphate → H+ + 6,7-dimethyl-8-(1-D-ribityl)lumazine + phosphate + 2 H2O  (cytosol)
   Genes: SF0352

3. Riboflavin synthase alpha chain (RIBOFLAVIN-SYN-RXN)
   H+ + 2 6,7-dimethyl-8-(1-D-ribityl)lumazine → 5-amino-6-(D-ribitylamino)uracil + riboflavin  (cytosol)
   Genes: (SF1690) or (SF0352)

Genes: SF3081, SF0352, SF1690